One subsystem of GCA_002222615.2 (dienerlab/2026_strain_course), a genome-scale metabolic model of an organism or community that the file does not name: 11 reactions and 7 genes.

reaction | equation | compartment | EC | gene rule | PMID
ATP phosphohydrolase (protein-secreting) | H2O + ATP → H+ + ADP + Phosphate | cytosol | 7.1.2.2 | CP022412_2_2487 or CP022412_2_2891 or CP022412_2_2881 | -
Maltose-ABC transport | H2O [cytosol] + ATP [cytosol] + Maltose [extracellular space] → H+ [cytosol] + ADP [cytosol] + Phosphate [cytosol] + Maltose [cytosol] | several | 3.6.3.18, 3.6.3.19, 3.A.1.1.- | CP022412_2_2881 | -
gamma-amylase (exo, acting on n=27 starch) | 26 H2O + starch (n=27, 3xalpha1-6, 23xalpha1-4)-e0 → 27 D-Glucose | extracellular space | 3.2.1.3 | CP022412_2_2457 or CP022412_2_3393 or CP022412_2_465 | -
Pullulanase (exo, acting on n27-Starch with 3 alpha1-4 bonds) | 3 H2O + starch (n=27, 3xalpha1-6, 23xalpha1-4)-e0 → 2 Amylotriose + Maltotridecaose-e0 + Maltooctaose-e0 | extracellular space | 3.2.1.41 | CP022412_2_3226 | -
ATP phosphohydrolase (disaccharide-importing) | H2O [cytosol] + ATP [cytosol] + Amylotriose [extracellular space] → H+ [cytosol] + ADP [cytosol] + Phosphate [cytosol] + Amylotriose [cytosol] | several | 7.5.2.1 | CP022412_2_2881 | -
gamma-amylase (exo, acting on Maltooctaose) | 7 H2O + Maltooctaose-e0 → 8 D-Glucose | extracellular space | 3.2.1.3 | CP022412_2_2457 or CP022412_2_3393 or CP022412_2_465 | -
gamma-amylase (exo, acting on maltotridecaose) | 12 H2O + Maltotridecaose-e0 → 13 D-Glucose | extracellular space | 3.2.1.3 | CP022412_2_2457 or CP022412_2_3393 or CP022412_2_465 | -
Pullulanase (exo, acting on n19-Starch with 3 alpha1-4 bonds) | 3 H2O + starch (n=19, 3xalpha1-6, 15xalpha1-4)-e0 → 2 D-Glucose + Maltoundecaose-e0 + Maltohexaose-e0 | extracellular space | 3.2.1.41 | CP022412_2_3226 | -
gamma-amylase (exo, acting on Maltoundecaose) | 10 H2O + Maltoundecaose-e0 → 11 D-Glucose | extracellular space | 3.2.1.3 | CP022412_2_2457 or CP022412_2_3393 or CP022412_2_465 | -
gamma-amylase (exo, acting on Maltohexaose) | 5 H2O + Maltohexaose-e0 → 6 D-Glucose | extracellular space | 3.2.1.3 | CP022412_2_2457 or CP022412_2_3393 or CP022412_2_465 | -
gamma-amylase (exo, acting on n=19 starch) | 18 H2O + starch (n=19, 3xalpha1-6, 15xalpha1-4)-e0 → 19 D-Glucose | extracellular space | 3.2.1.3 | CP022412_2_2457 or CP022412_2_3393 or CP022412_2_465 | -

Genes: CP022412_2_2487, CP022412_2_2891, CP022412_2_2881, CP022412_2_2457, CP022412_2_3393, CP022412_2_465, CP022412_2_3226

Subsystem: EXC-STARCH-N27